Methionine Metabolism in Helicobacter pylori 26695
Subsystem of bigg_iIT341-sbml3 (dengxiao01/model_contorl), a genome-scale metabolic model of Helicobacter pylori 26695. It holds 8 reactions and 4 genes.
The model file names no subsystems; reactions are grouped by the subsystem or pathway that their identifiers have in BiGG, VMH, KEGG or MetaCyc, so a group may be only a fragment of its pathway.

reaction | equation | compartment | EC | gene rule | PMID
mnxr104380c3 | H(+) + succinate + L,L-cystathionine ⇌ L-cysteine + O-succinyl-L-homoserine | cytoplasm | 2.5.1.48, 4.2.99.9 | metB;HP_0106 | -
mnxr152930c3 | acetate + L,L-cystathionine ⇌ L-cysteine + O Acetyl L homoserine | cytoplasm | 2.5.1.48 | metB;HP_0106 | -
mnxr152923c3 | hydrogen sulfide + O Acetyl L homoserine → L-homocysteine + acetate | cytoplasm | 2.5.1.49 | metB;HP_0106 | -
mnxr104382c3 | L-homocysteine + succinate ⇌ hydrogen sulfide + O-succinyl-L-homoserine | cytoplasm | 2.5.1.-, 2.5.1.48 | metB;HP_0106 | -
mnxr152915c3 | S-adenosyl-L-homocysteine + H2O → adenine + S-Ribosyl-L-homocysteine | cytoplasm | 3.2.2.9 | mtnN;mtn;HP_0089 | -
mnxr146294c3 | S-Ribosyl-L-homocysteine → 4,5-dihydroxy-2,3-pentanedione + L-homocysteine | cytoplasm | 4.4.1.21 | luxS;HP_0105 | -
mnxr192414c3 | 4,5-dihydroxy-2,3-pentanedione → 4-hydroxy-5-methyl-3-furanone + H2O | cytoplasm | - | - | -
mnxr188373c3 | ATP + L-methionine + H2O → (S)-S-adenosyl-L-methionine + diphosphate + phosphate | cytoplasm | 2.5.1.6 | metK;HP_0197 | -

Genes: metB;HP_0106, luxS;HP_0105, mtnN;mtn;HP_0089, metK;HP_0197